Organism: Saccharomyces cerevisiae
Category: Metabolite Pathway / Metabolic

Description:
The biosynthesis of cardiolipin (CL) begins in the endoplasmic reticulum. Glycerone phosphate interacts with an NADPH resulting in the release of NADP and glycerol 3-phosphate. Glycerol 3-phosphate reacts with glycerol-3-phosphate O-acyltransferase resulting in the release of 1-acyl-sn-glycerol 3-phosphate (lysophosphatidic acid or LysoPA). The resulting compound reacts with an acyl-CoA via lysophosphatidate acyltransferase, resulting in the release of a phosphatidic acid (PA or 1,2-diacyl-sn-glycerol 3-phosphate). Phosphatidic acid is transported to the mitochondrial outer membrane. Once in, it gets transported into the mitochondrial inner membrane. The phosphatidic acid reacts with cytidine triphosphate through a phosphatidate cytidyltransferase resulting in the release of a CDP-diacylglycerol (CDP-DG). The resulting compound reacts with a glycerol 3-phosphate through a CDP-diacylglycerol-glycerol-3-phosphate 3-phosphatidyltransferase resulting in the release of cytidine monophosphate and phosphatidylglycerophosphate (PGP). PGP reacts with phosphatidylglycerophosphatase GEP4 resulting in the release of phosphatidylglycerol (PG). PG reacts with a CDP-DG through a cardiolipin synthase resulting in the release of CL and cytidine monophosphate. Cardiolipin remodelling begins with the removal of an acyl chain to form 1-monolysocardiolipin (1-MLCL) via the lipase Cld1p. This is followed by the enzyme Taz1p transferring an acyl chain from a phospholipid (e.g. phosphatidylcholine) to reform cardiolipin.

Reactions and transport:
1. Hydrogen Ion + Glycerone phosphate + NADPH => NADP + Glycerol 3-phosphate
2. (2E)-Hexadecenoyl-CoA + Glycerol 3-phosphate => Coenzyme A + 1-palmitoylglycerol 3-phosphate; enzyme: Glycerol-3-phosphate O-acyltransferase (GPT2, SCT1)
3. Palmityl-CoA + 1-palmitoylglycerol 3-phosphate => Coenzyme A + PA(15:0/15:1(11Z)); enzyme: oleoyl-CoA: lysophosphatidate acyltransferase (LOA1, ALE1, TGL4, SLC1, TGL5)
4. Transport: PA(15:0/15:1(11Z)) [Mitochondrial Outer Membrane] => PA(15:0/15:1(11Z)) [Inner Membrane]; transporter: Ups1/Mdm35p heterodimer (UPS1, MDM35)
5. Transport: PA(15:0/15:1(11Z)) [Endoplasmic Reticulum] => PA(15:0/15:1(11Z)) [Mitochondrial Outer Membrane]; transporter: ERMES COMPLEX (MMM1, MDM12, MDM10, MDM34)
6. PA(15:0/15:1(11Z)) + Cytidine triphosphate + Hydrogen Ion => CDP-DG(15:0/15:1(11Z)) + Pyrophosphate; enzyme: Phosphatidate cytidylyltransferase (CDS1, TAM41); EC 2.7.7.41
7. CDP-DG(15:0/15:1(11Z)) + Glycerol 3-phosphate => Cytidine monophosphate + Hydrogen Ion + PGP(15:0/15:1(11Z)); enzyme: CDP-diacylglycerol--glycerol-3-phosphate 3-phosphatidyltransferase (PGS1); EC 2.7.8.5
8. Water + PGP(15:0/15:1(11Z)) => PG(15:0/15:1(11Z)) + Phosphate; enzyme: Phosphatidylglycerophosphatase GEP4, mitochondrial (GEP4); EC 3.1.3.27
9. PG(15:0/15:1(11Z)) + CDP-DG(18:1(11Z)/18:1(11Z)) => Cytidine monophosphate + CL(15:0/15:1(11Z)/18:1(11Z)/18:1(11Z)) + Hydrogen Ion; enzyme: Cardiolipin synthase (CMP-forming) (CRD1); EC 2.7.8.41
10. CL(15:0/15:1(11Z)/18:1(11Z)/18:1(11Z)) => CL(15:0/15:1(11Z)/18:1(11Z)/18:1(11Z)) (the change is not specified)
11. CL(15:0/15:1(11Z)/18:1(11Z)/18:1(11Z)) => 1-MLCL(0:0/16:0/16:0/16:0); enzyme: lipase Cldp1 (CENPK1137D_3078)
12. 1-MLCL(0:0/16:0/16:0/16:0) => 2-MLCL(16:0/16:0/16:0/0:0)
13. 2-MLCL(16:0/16:0/16:0/0:0) => 2-MLCL(16:0/16:0/16:0/0:0) (the change is not specified)
14. 2-MLCL(16:0/16:0/16:0/0:0) => CL(15:0/15:1(11Z)/18:1(11Z)/18:1(11Z)); enzyme: transacylase Taz1p (CENPK1137D_1833)

Proteins:
Glycerol-3-phosphate O-acyltransferase 2 (GPT2, P36148); Glycerol-3-phosphate O-acyltransferase 1 (SCT1, P32784); acyl-CoA:lyso-phospholipid acyltransferase (ALE1, Q08548); Probable 1-acyl-sn-glycerol-3-phosphate acyltransferase (SLC1, P33333); Lipase 4 (TGL4, P36165); Lysophosphatidic acid:oleoyl-CoA acyltransferase 1 (LOA1, Q06508); Lipase 5 (TGL5, Q12043); CDP-diacylglycerol--glycerol-3-phosphate 3-phosphatidyltransferase (PGS1, P25578); Phosphatidate cytidylyltransferase, mitochondrial (TAM41, P53230); Phosphatidylglycerophosphatase GEP4, mitochondrial (GEP4, P38812); Protein UPS1, mitochondrial (UPS1, Q05776); Mitochondrial distribution and morphology protein 34 (MDM34, P53083); Phosphatidate cytidylyltransferase (CDS1, P38221); Mitochondrial distribution and morphology protein 35 (MDM35, O60200); Maintenance of mitochondrial morphology protein 1 (MMM1, P41800); Mitochondrial distribution and morphology protein 10 (MDM10, P18409); Mitochondrial distribution and morphology protein 12 (MDM12, Q92328); Cardiolipin synthase (CMP-forming) (CRD1, Q07560); lipase Cldp1 (CENPK1137D_3078, N1P9W4); transacylase Taz1p (CENPK1137D_1833, N1NWI7)

Metabolites:
(2E)-Hexadecenoyl-CoA; 1-MLCL(0:0/16:0/16:0/16:0); 1-palmitoylglycerol 3-phosphate; 2-MLCL(16:0/16:0/16:0/0:0); CDP-DG(15:0/15:1(11Z)); CDP-DG(18:1(11Z)/18:1(11Z)); CL(15:0/15:1(11Z)/18:1(11Z)/18:1(11Z)); Coenzyme A; Cytidine monophosphate; Cytidine triphosphate; Glycerol 3-phosphate; Glycerone phosphate; Hydrogen Ion; NADP; NADPH; PA(15:0/15:1(11Z)); PG(15:0/15:1(11Z)); PGP(15:0/15:1(11Z)); Palmityl-CoA; Phosphate; Pyrophosphate; Water

References:
PMID 8196651, PMID 7961476, PMID 15210723, PMID 7476212, PMID 8789261, PMID 9169874, PMID 11544256, PMID 8196765, PMID 24374639, PMID 7608137, PMID 1332308, PMID 8972579, PMID 8203164

Pathway: Cardiolipin Biosynthesis CL(15:0/15:1(11Z)/18:1(11Z)/18:1(11Z)) (SMP0010717, PW011575)